Plant polysaccharide degradation in Paenibacillus barengoltzii G22
Subsystem of AGORA 1.03 Paenibacillus barengoltzii G22, a genome-scale metabolic model of Paenibacillus barengoltzii G22. It holds 7 reactions and 19 genes.

1. arabinotriose arabinosidase
   Arabinotriose + 2 Water => 3 L-arabinose  (extracellular space)
   Genes: g.31355.CDS.808 or (g.31355.CDS.3261 or g.31355.CDS.2436)

2. Alpha-galactosidase (EC 3.2.1.22)
   Water + mannotriose (beta-1,4) <=> D-Galactose + Melibiose  (cytosol)
   Genes: g.31355.CDS.4050 or g.31355.CDS.2674 or g.31355.CDS.525 or g.31355.CDS.3051 or g.31355.CDS.2962 or g.31355.CDS.2343 or g.31355.CDS.1138

3. a-galactosidase (stachyose)
   Water + Stachyose <=> D-Galactose + Raffinose  (cytosol)
   Genes: g.31355.CDS.3051 or g.31355.CDS.525 or g.31355.CDS.2674 or g.31355.CDS.4050 or g.31355.CDS.1138 or g.31355.CDS.2343 or g.31355.CDS.2962

4. Raffinose galactohydrolase, EC 3.2.1, 3.2.1.22
   Water + Raffinose => D-Galactose + Sucrose  (cytosol)
   Genes: g.31355.CDS.3051 or g.31355.CDS.525 or g.31355.CDS.4050 or g.31355.CDS.2674 or g.31355.CDS.1138 or g.31355.CDS.2962 or g.31355.CDS.2343

5. sucrose hydrolyzing enzyme, EC 2.4.1.10, 2.4.1.4, 2.4.1.9
   Water + Sucrose => D-Fructose + D-glucose  (cytosol)
   Genes: g.31355.CDS.3202 or (g.31355.CDS.515 or g.31355.CDS.3118 or g.31355.CDS.1827 or g.31355.CDS.3997) or (g.31355.CDS.2911 or g.31355.CDS.2199 or g.31355.CDS.2370)

6. raffinose hydrolyzing enzyme, EC 3.2.1.26
   Water + Raffinose => D-Fructose + Melibiose  (cytosol)
   Genes: g.31355.CDS.3581

7. a-galactosidase (melibiose), EC 3.2.1.22
   Water + Melibiose => D-Galactose + D-glucose  (cytosol)
   Genes: g.31355.CDS.1138 or g.31355.CDS.2962 or g.31355.CDS.2343 or g.31355.CDS.525 or g.31355.CDS.3051 or g.31355.CDS.4050 or g.31355.CDS.2674